One subsystem of Pseudomonas_E_qingdaonensis_S29_bc29_testmultiplegenomes (TheMEMOLab/SalmonMicrobialGenomeAtlas_SMGA), a genome-scale metabolic model of an organism or community that the file does not name: 3 reactions and 2 genes.

reaction | equation | compartment | EC | gene rule | PMID
Cyanate C-N-lyase | Cyanate + H+ + Bicarbonate <=> Carbamate + CO2 | cytosol | - | Pseudomonas_E_qingdaonensis_S29_bc29__testmultiplegenomes.RAST.CDS.1431 | -
nitric oxide dioxygenase | NADH + 2 Nitric oxide + 2 O2 => H+ + NAD+ + 2 Nitrate | cytosol | 1.14.12.17 | Pseudomonas_E_qingdaonensis_S29_bc29__testmultiplegenomes.RAST.CDS.3716 | -
nitric oxide dioxygenase | NADPH + 2 Nitric oxide + 2 O2 => H+ + NADP+ + 2 Nitrate | cytosol | 1.14.12.17 | Pseudomonas_E_qingdaonensis_S29_bc29__testmultiplegenomes.RAST.CDS.3716 | -

Subsystem: Nitrogen metabolism